One subsystem of filtered-Reactions.tbl (DriesClose/Validation-PaRMMoSaHN), a genome-scale metabolic model of an organism or community that the file does not name: 19 reactions and 5 genes.

reaction | equation | compartment | EC | gene rule | PMID
Adenosine ribohydrolase | H2O + Adenosine → Adenine + D-Ribose | cytosol | 3.2.2.1 | MAHDIM_07145 | -
Xanthosine ribohydrolase | H2O + Xanthosine ⇌ D-Ribose + XAN | cytosol | 3.2.2.1 | MAHDIM_07145 | -
N-D-ribosylpurine ribohydrolase | H2O + Nebularine ⇌ D-Ribose + Purine | cytosol | 3.2.2.1 | MAHDIM_07145 | -
N-D-ribosylpurine ribohydrolase | H2O + Nebularine ⇌ Purine + beta-D-Ribofuranose | cytosol | 3.2.2.1 | MAHDIM_07145 | -
Adenosine ribohydrolase | H2O + Adenosine ⇌ Adenine + beta-D-Ribofuranose | cytosol | 3.2.2.1 | MAHDIM_07145 | -
AMP:diphosphate phospho-D-ribosyltransferase | PRPP + Adenine → PPi + H+ + AMP | cytosol | 2.4.2.7 | MAHDIM_00525 or MAHDIM_03675 or MAHDIM_08255 | -
Guanosine ribohydrolase | H2O + Guanosine ⇌ Guanine + beta-D-Ribofuranose | cytosol | 3.2.2.1 | MAHDIM_07145 | -
GMP:diphosphate 5-phospho-alpha-D-ribosyltransferase | PRPP + Guanine → PPi + H+ + GMP | cytosol | 2.4.2.7 | MAHDIM_00525 or MAHDIM_03675 or MAHDIM_06525 or MAHDIM_08255 | -
Inosine ribohydrolase | H2O + Inosine ⇌ HYXN + beta-D-Ribofuranose | cytosol | 3.2.2.1 | MAHDIM_07145 | -
IMP:diphosphate phospho-D-ribosyltransferase | PRPP + HYXN → PPi + H+ + IMP | cytosol | 2.4.2.8 | MAHDIM_00525 or MAHDIM_08255 | -
Xanthosine ribohydrolase | H2O + Xanthosine ⇌ XAN + beta-D-Ribofuranose | cytosol | 3.2.2.1 | MAHDIM_07145 | -
XMP:pyrophosphate phosphoribosyltransferase | PRPP + XAN → PPi + H+ + XMP | cytosol | 2.4.2.22 | MAHDIM_00525 or MAHDIM_06525 or MAHDIM_08255 | -
N-Ribosylnicotinamide ribohydrolase | H2O + N-Ribosylnicotinamide → H+ + D-Ribose + Nicotinamide | cytosol | 3.2.2.1 | MAHDIM_07145 | -
Guanosine ribohydrolase | H2O + Guanosine → D-Ribose + Guanine | cytosol | 3.2.2.1 | MAHDIM_07145 | -
Inosine ribohydrolase | H2O + Inosine → D-Ribose + HYXN | cytosol | 3.2.2.1 | MAHDIM_07145 | -
6-thioinosine 5'-monophosphate:diphosphate phospho-D-ribosyltransferase | PRPP + Mercaptopurine ⇌ PPi + 6-Thioinosine 5'-monophosphate | cytosol | 2.4.2.8 | MAHDIM_00525 or MAHDIM_08255 | -
6-methylthiopurine 5'-monophosphate ribonucleotide:diphosphate phospho-D-ribosyltransferase | PRPP + 6-Methylmercaptopurine → PPi + 6-Methylthioinosine-5'-monophosphate | cytosol | 2.4.2.8 | MAHDIM_00525 or MAHDIM_08255 | -
6-thioguanosine monophosphate:diphosphate phospho-D-ribosyltransferase | PRPP + Thioguanine ⇌ PPi + 6-Thioguanosine monophosphate | cytosol | 2.4.2.8 | MAHDIM_00525 or MAHDIM_08255 | -
N-ribosylnicotinamide ribohydrolase | H2O + N-Ribosylnicotinamide → H+ + Nicotinamide + beta-D-Ribofuranose | cytosol | 3.2.2.1 | MAHDIM_07145 | -

Genes: MAHDIM_00525, MAHDIM_03675, MAHDIM_08255, MAHDIM_06525, MAHDIM_07145

Subsystem: guanine and guanosine salvage II